Generated by homology with MetaCyc database (JunGeng/Microbiota-D3): vancomycin resistance II
Organism: Clostridium sp. HGF2
3 reactions and 5 genes.

reaction | equation | compartment | EC | gene rule | PMID
serine racemase | L-serine => D-serine | system | 5.1.1.18 | WP_002605815.1 or WP_009271064.1 or WP_009588609.1 | -
D-alanine--D-serine ligase;D-Alanine--D-Serine ligase | ATP + D-alanine + D-serine => ADP + D-alanyl-D-serine + H+ + phosphate | system | 6.3.2.35 | WP_008817642.1 | -
D-alanyl-D-alanine dipeptidase;D,D-dipeptidase | D-alanyl-D-alanine + H2O => 2 D-alanine | system | 3.4.13.22 | WP_009587344.1 | -